Cardiolipin Biosynthesis CL(i-14:0/19:0/i-24:0/a-25:0) (SMP0328266)

Organism: Mus musculus
Category: Metabolite Pathway / Metabolic

Summary
Cardiolipin (CL) is an important component of the inner mitochondrial membrane where it constitutes about 20% of the total lipid composition. It is essential for the optimal function of numerous enzymes that are involved in mitochondrial energy metabolism (Wikipedia). Cardiolipin biosynthesis occurs mainly in the mitochondria, but there also exists an alternative synthesis route for CDP-diacylglycerol that takes place in the endoplasmic reticulum. This second route may supplement this pathway. All membrane-localized enzymes are coloured dark green in the image. First, dihydroxyacetone phosphate (or glycerone phosphate) from glycolysis is used by the cytosolic enzyme glycerol-3-phosphate dehydrogenase [NAD(+)] to synthesize sn-glycerol 3-phosphate. Second, the mitochondrial outer membrane enzyme glycerol-3-phosphate acyltransferase esterifies an acyl-group to the sn-1 position of sn-glycerol 3-phosphate to form 1-acyl-sn-glycerol 3-phosphate (lysophosphatidic acid or LPA). Third, the enzyme 1-acyl-sn-glycerol-3-phosphate acyltransferase converts LPA into phosphatidic acid (PA or 1,2-diacyl-sn-glycerol 3-phosphate) by esterifying an acyl-group to the sn-2 position of the glycerol backbone. PA is then transferred to the inner mitochondrial membrane to continue cardiolipin synthesis. Fourth, magnesium-dependent phosphatidate cytidylyltransferase catalyzes the conversion of PA into CDP-diacylglycerol. Fifth, CDP-diacylglycerol--glycerol-3-phosphate 3-phosphatidyltransferase synthesizes phosphatidylglycerophosphate (PGP). Sixth, phosphatidylglycerophosphatase and protein-tyrosine phosphatase dephosphorylates PGP to form phosphatidylglycerol (PG). Last, cardiolipin synthase catalyzes the synthesis of cardiolipin by transferring a phosphatidyl group from a second CDP-diacylglycerol to PG. It requires a divalent metal cation cofactor.

References
PMID 3027100, PMID 3755721, PMID 3015943, PMID 1721057, PMID 16682971, PMID 16141072